One subsystem of E. coli iJR904 (bioasp/meneco-pp), a genome-scale metabolic model of an organism or community that the file does not name: 14 reactions.
The model file names no subsystems; reactions are grouped by the subsystem or pathway that their identifiers have in BiGG, VMH, KEGG or MetaCyc, so a group may be only a fragment of its pathway.

reaction | equation | compartment | EC | gene rule | PMID
4-(2-Aminoethyl)-1,2-benzenediol:oxygen oxidoreductase(deaminating)(flavin-containing) | Dopamine + H2O + O2 → Hydrogen peroxide + 3,4-Dihydroxyphenylacetaldehyde + Ammonium | periplasm | 1.4.3.21, 1.4.3.4, 1.4.9.2 | - | -
Allantoinase | Allantoin + H2O → H+ + Allantoate | cytosol | 3.5.2.5 | - | -
Carbamate kinase | ATP C10H12N5O13P3 + CO2 + Ammonium ⇌ ADP C10H12N5O10P2 + 2 H+ + Carbamoyl phosphate | cytosol | 2.7.2.2 | - | -
Cyanate aminohydrolase | Cyanate + 3 H+ + Bicarbonate → 2 CO2 + Ammonium | cytosol | 4.2.1.104 | - | -
NADH:flavorubredoxin oxidoreductase | H+ + NADH + 2 Nitric oxide → H2O + NAD+ + Nitrous oxide | cytosol | 1.7.1.14 | - | -
Nitrate reductase (Ubiquinol-8) | Nitrate [periplasm] + Ubiquinol-8 [cytosol] → Nitrite [periplasm] + Ubiquinone-8 [cytosol] + H2O [periplasm] | several | - | - | -
Nitrite Reductase (Ubiquinole-8, periplasm) | 2 H+ [periplasm] + Nitrite [periplasm] + 3 Ubiquinol-8 [cytosol] → Ammonium [periplasm] + 3 Ubiquinone-8 [cytosol] + 2 H2O [periplasm] | several | - | - | -
Nitrite Reductase (Menaquinole-8, periplasm) | 2 H+ [periplasm] + 3 Menaquinol 8 [cytosol] + Nitrite [periplasm] → 3 Menaquinone 8 [cytosol] + Ammonium [periplasm] + 2 H2O [periplasm] | several | - | - | -
Nitrate reductase (Menaquinol-8) (periplasm) | Menaquinol 8 [cytosol] + Nitrate [periplasm] → Menaquinone 8 [cytosol] + Nitrite [periplasm] + H2O [periplasm] | several | 1.7.99.4 | - | -
Nitric oxide dioxygenase | NADH + 2 Nitric oxide + 2 O2 → H+ + 2 Nitrate + NAD+ | cytosol | 1.14.12.17 | - | -
Oxamate transcarbamoylase | Oxalureate + Phosphate → Carbamoyl phosphate + Oxamate | cytosol | 2.1.3.5 | - | -
Phenethylamine oxidase | H2O + O2 + Phenethylamine → Phenylacetaldehyde + Hydrogen peroxide + Ammonium | periplasm | 1.4.3.21, 1.4.3.22, 1.4.3.4 | - | -
Tyramine:oxygen oxidoreductase(deaminating)(flavin-containing) (periplasm) | H2O + O2 + Tyramine → 4-Hydroxyphenylacetaldehyde + Hydrogen peroxide + Ammonium | periplasm | 1.4.3.21, 1.4.3.22, 1.4.3.4 | - | -
Ureidoglycolate hydrolase | H2O + 2 H+ + (-)-Ureidoglycolate → CO2 + 2 Ammonium + Glyoxylate | cytosol | 3.5.1.116, 3.5.3.19 | - | -

Subsystem: Nitrogen metabolism